Vitamin B6 metabolism - Fusobacterium vincentii 3_1_27
KEGG pathway fnt00750
Organism: Fusobacterium vincentii 3_1_27 (Prokaryotes > Bacteria > Fusobacteriota > Fusobacterium)
Genes are placed on KEGG's reference pathway by orthology. The organism may not use every step.
Only part of this genome's gene assignments is listed here.
Class: Metabolism > Metabolism of cofactors and vitamins

## Reactions
- D-Ribose 5-phosphate + D-Glyceraldehyde 3-phosphate + L-Glutamine => Pyridoxal phosphate. D-Ribose 5-phosphate + D-Glyceraldehyde 3-phosphate + L-Glutamine <=> Pyridoxal phosphate + L-Glutamate + 3 H2O + Orthophosphate (R10089, EC 4.3.3.6). Catalysed by pyridoxal 5'-phosphate synthase pdxS subunit: HMPREF0405_00261.
